One subsystem of AGORA2 Staphylococcus aureus subsp aureus M876, a genome-scale metabolic model of Staphylococcus aureus subsp aureus M876, version 2.01: 5 reactions and 4 genes.

- ATP + H+ + Propionate → Propinol adenylate + Diphosphate in the cytosol. Propanoate:CoA ligase (AMP-forming) irreversible, encoded by SAEG_RS15185.
- Propinol adenylate + CoA ⇌ AMP + H+ + Propanoyl-CoA in the cytosol. Propinol Adenylate:Coa Ligase (AMP-Forming) Ec:6.2.1.17 Ec:6.2.1.1, encoded by SAEG_RS15185.
- ATP + D-glycerate → 3-Phospho-D-glycerate + ADP + H+ in the cytosol. ATP:(R)-Glycerate 3-Phosphotransferase Ec:2.7.1.31, encoded by SAEG_RS05815 or SAEG_RS10365.
- Isocitrate + NADP+ ⇌ oxalatosuccinate(3-) + H+ + NADPH in the cytosol. Isocitrate:NADP+ Oxidoreductase (Decarboxylating) Ec:1.1.1.42, encoded by SAEG_RS14995.
- oxalatosuccinate(3-) + H+ → 2-Oxoglutarate + CO2 in the cytosol. Oxalosuccinate:NADP+ Oxidoreductase (Decarboxylating) Ec:1.1.1.42, encoded by SAEG_RS14995.

Genes: SAEG_RS14995, SAEG_RS15185, SAEG_RS05815, SAEG_RS10365

Subsystem: Unassigned